Exchange/demand reaction in Streptococcus agalactiae CCUG 37738
Subsystem of AGORA2 Streptococcus agalactiae CCUG 37738, a genome-scale metabolic model of Streptococcus agalactiae CCUG 37738, version 2.01. It holds 477 reactions and 127 genes.

reaction | equation | compartment | EC | gene rule | PMID
DM_atp_c_: Demand for ATP, Cytosolic | ATP + H2O -> ADP + H+ + phosphate | cytosol | - | - | -
dreplication: DNA replication | -> DNA replication | cytosol | - | SAG0061_RS112605 and (dnaA [WP_000138202.1] or SAG0061_RS111395) and (gyrB [WP_000134196.1] or SAG0061_RS115445) and (SAG0061_RS117020 or WP_000196869.1 or WP_000734875.1) and (WP_000246611.1 or SAG0061_RS118880 or SAG0061_RS120480) and SAG0061_RS114130 and SAG0061_RS115960 and (SAG0061_RS113305 or WP_001152975.1) and SAG0061_RS112300 and unknown gene and SAG0061_RS112805 and SAG0061_RS117970 and SAG0061_RS111390 and (SAG0061_RS117845 or WP_000221690.1) and SAG0061_RS114135 and (QOR44_RS07790 [WP_000351869.1] or SAG0061_RS117850) and (WP_001231960.1 or SAG0061_RS118915 or WP_000356900.1 or SAG0061_RS115695 or SAG0061_RS118380 or SAG0061_RS115690) and SAG0061_RS114200 and (SAG0061_RS113210 or SAG0061_RS121320) and SAG0061_RS119950 and SAG0061_RS120085 and unknown gene and SAG0061_RS112905 | -
pbiosynthesis: Protein biosynthesis | -> Protein biosynthesis | cytosol | - | SAG0061_RS119725 and SAG0061_RS120150 and unknown gene and SAG0061_RS112235 and SAG0061_RS111450 and SAG0061_RS119210 and SAG0061_RS114690 and SAG0061_RS114765 and SAG0061_RS114675 and SAG0061_RS113000 and SAG0061_RS114650 and SAG0061_RS111715 and SAG0061_RS118195 and SAG0061_RS114695 and SAG0061_RS114685 and SAG0061_RS117315 and SAG0061_RS114740 and SAG0061_RS119125 and SAG0061_RS118810 and SAG0061_RS113515 and SAG0061_RS121225 and SAG0061_RS114730 and SAG0061_RS111790 and SAG0061_RS114770 and SAG0061_RS121250 and SAG0061_RS115855 and (SAG0061_RS119955 or fmt [WP_000163893.1]) and SAG0061_RS117625 and SAG0061_RS117240 and SAG0061_RS111335 and unknown gene and SAG0061_RS115810 and SAG0061_RS116525 and SAG0061_RS115780 and SAG0061_RS117245 and SAG0061_RS118185 and SAG0061_RS114760 and SAG0061_RS118385 and SAG0061_RS119205 and SAG0061_RS112425 and SAG0061_RS117305 and SAG0061_RS114720 and SAG0061_RS119220 and SAG0061_RS121280 and SAG0061_RS114715 and SAG0061_RS113010 and SAG0061_RS114635 and SAG0061_RS116245 and SAG0061_RS112715 and SAG0061_RS119735 and SAG0061_RS118650 and SAG0061_RS121035 and SAG0061_RS114755 and SAG0061_RS119240 and SAG0061_RS118655 and SAG0061_RS114735 and SAG0061_RS119215 and SAG0061_RS114680 and SAG0061_RS117010 and SAG0061_RS114710 and SAG0061_RS118375 and SAG0061_RS114670 and SAG0061_RS116630 and SAG0061_RS121275 and SAG0061_RS115265 and SAG0061_RS114645 and SAG0061_RS114745 and SAG0061_RS118190 and SAG0061_RS114750 and SAG0061_RS117365 and (SAG0061_RS118575 or SAG0061_RS114700) and SAG0061_RS114705 and SAG0061_RS119110 and SAG0061_RS114725 and SAG0061_RS116055 and SAG0061_RS117620 and (SAG0061_RS118965 or SAG0061_RS113255) | -
rtranscription: RNA transcription | -> RNA transcription | cytosol | - | SAG0061_RS115150 and (SAG0061_RS117025 or rpoD [WP_000818341.1]) and (WP_000754611.1 or SAG0061_RS115005) and SAG0061_RS114640 and SAG0061_RS121045 and SAG0061_RS121050 and SAG0061_RS112275 and SAG0061_RS117460 and SAG0061_RS112280 and SAG0061_RS117395 and SAG0061_RS112295 and unknown genes | -
Boundary reactions, cytosol, leaves the system: 5-deoxyribose; 5-Methylthio-D-ribose; Hydroquinone; Sodium; Biotin; 5-Deoxyadenosine; teichuronic acid (GlcA + GalNac, 45 repeating unit).
Boundary reactions, cytosol, both ways: 4,5-dihydroxy-2,3-pentanedione; Produced biomass; Peptidoglycan polymer (n-1 subunits); Sulfur.
Boundary reactions, extracellular space, both ways: 1-hydroxy S-ibuprofen; 1-hydroxy S-ibuprofen-glucuronide; 1-OH-midazolam-glucuronide; 1-OH-midazolam; meso-2,6-Diaminoheptanedioate; 2-hydroxy-atorvastatin-acid / ortho-hydroxy-atorvastatin acid; 2-hydroxy-atorvastatin-acyl-glucuronide; 2-hydroxy-atorvastatin-lactone / ortho-hydroxy-atorvastatin lactone; 2-hydroxy-atorvastatin-lactone-glucuronide; 2-hydroxy-S-ibuprofen; 2-hydroxy S-ibuprofen-glucuronide; 2-Hydroxycarbamazepine; 2-Hydroxy Carbamazepine Glucuronide; 2-Hydroxymetronidazole; 2-Hydroxymetronidazole Glucuronide; 3-hydroxy S-ibuprofen; 3-hydroxy S-ibuprofen-glucuronide; 3-methoxy-acetaminophen; 3-Hydroxycarbamazepine; 3-Hydroxy Carbamazepine Glucuronide; 3-Hydroxydesloratadine; 3-Hydroxydesloratadine Glucuronide; 3-Hydroxy N-Desethylamiodarone (3-Hydroxy_MDEA) (M8); 3-Hydroxy N-Desethylamiodarone Glucuronide (3-Hydroxy_MDEA_Glc) (M15); 3-Hydroxymorphinan; 3-Hydroxymorphinan O-Glucuronide; 4-Amino-5-hydroxymethyl-2-methylpyrimidine; 4-Dehydroxytempol; 4-Dehydroxytempol 1-O-Glucuronide; 4-OH-midazolam-glucuronide; 4-Hydroxydiclofenac; 4-Hydroxydiclofenac Glucuronide; 4-Hydroxybenzyl Ketoprofen; 4-Hydroxybenzyl Ketoprofen Glucuronide; 4-Hydroxy Levamisole (M1); 4-Hydroxy Levamisole Glucuronide; 4-Hydroxymethamphetamine; 4-Hydroxymethamphetamine Glucuronide; 4-Hydroxypropanolol; 4-Hydroxypropranolol Glucuronide; 4-Hydroxytriazolam; 4-Hydroxy Triazolam Glucuronide; 4-Hydroxyvoriconazole; 4-Hydroxyvoriconazole Glucuronide; 4-OH-midazolam; 5-Hydroxy-Sulfapyridine; 5-Hydroxy-Sulfapyridine-O-Glucuronide; 5-hydroxy-fluvastatin; 5-hydroxy-fluvastatin-glucuronide; 6-beta-OH-gliclazide; 6-beta-OH-gliclazide-glucuronide; 6-hydroxy-fluvastatin; 6-hydroxy-fluvastatin-glucuronide; 7-Aminoclonazepam; 7-beta-OH-gliclazide; 7-beta-OH-gliclazide-glucuronide; 7-hydroxy-Efavirenz; 7-hydroxy-Efavirenz Glucuronide; 8,14-Dihydroxyefavirenz; 8,14-Dihydroxyefavirenz Glucuronide; 8-hydroxy-Efavirenz; 8-hydroxy-Efavirenz Glucuronide; chenodeoxycholate; N-Hydroxylated Phenacetin; N-Hydroxylated Phenacetin Glucuronide; R-6-Hydroxywarfarin; R-6-Hydroxywarfarin Glucuronate; R-7-Hydroxywarfarin; R-7-Hydroxy Warfarin Glucuronate; R-8-Hydroxywarfarin; R-8-Hydroxywarfarin Glucuronate; S-4-Hydroxywarfarin; S-4-Hydroxywarfarin Glucuronate; S-6-Hydroxywarfarin; S-6-Hydroxywarfarin Glucuronate; Acetate; Acetyl 4-Aminobenzoylglycine; Acetyl 4-Aminobenzoylglycine Glucuronide; Acetaldehyde; N-acetyl-D-glucosamine; acetaminophen/ paracetamol; Acetaminophen Glucuronide; Acetaminophen glucuronide; N-acetylneuraminate; (R)-Acetoin; Adenine; Adenosylcobalamin; L-alanine; L-alanyl-L-aspartate; L-alanyl-L-glutamine; L-alanyl-L-glutamate; L-alanylglycine; L-alanyl-L-histidine; L-alanyl-L-leucine; L-alanyl-L-threonine; 4-Hydroxyalprazolam; 4-Hydroxyalprazolam Glucuronide; Alpha-Hydroxyalprazolam; Alpha-Hydroxyalprazolam Glucuronide; Desmethylalfentanil (AM14); Desmethylalfentanil Glucuronide (AM14 Glucuronide); AM1c (cyclosporine); AM1c-glucuronide (cyclosporine); N-(4-Hydroxyphenyl)Propanamide (AM5); N-(4-Hydroxyphenyl)Propanamide Glucuronide (AM5 Glucuronide); Desmethylnoralfentanil (AM6); Desmethylnoralfentanil Glucuronide (AM6 Glucuronide); Amiodarone; Carboxylamiodarone (M12); Carboxylamiodarone Glucuronide (M19); Amiodarone Glucuronide (M16); 4-Aminobenzoylglycine; 4-Aminobenzoylglycine Glucuronide; Oxidation Product Of M3 M6; Amantadine M6 Glucuronide; 7-Amino Nitrozepam; L-arabinose; Arbutin; L-arginine; Arsenobetaine; L-asparagine; L-aspartate; atorvastatin-acid; atorvastatin-acyl-glucuronide / G2; atorvastatin-ether-glucuronide -G1; atorvastatin-lactone; atorvastatin-lactone-ether-glucuronide / G3; (Bis-(P-Hydroxyphenyl)-Pyridyl-2-Methane; Bis-(P-Hydroxy-Phenyl)-Pyridyl-2-Methane Glucuronide; BILR 355; BILR M10; BILR M12; BILR M14; BILR M15; BILR M16; BILR M7; Bosentan; Bosentan Glucuronide; Biotin; benzoate; Benzoic Acid Glucuronide; calcium(2+); S-carboxy ibuprofen; S-carboxy ibuprofen glucuronide; Carbamazepine; Carbamazepine Glucuronide; Cadmium; CD6168; CD6168 Glucuronide; cellobiose.
Boundary reactions, extracellular space, both ways: L-cysteinylglycine; Chloramphenicol; Chloramphenicol 3-Glucuronide; Choline; Cholate; Choline sulfate; Citrate; Chloride; Celecoxib; Carboxycelecoxib; Carboxycelecoxib Glucuronide; Celecoxib Glucuronide; Clopidogrel Carboxylic Acid; Clopidogrel Acyl-Beta-D-Glucuronide; Carbon dioxide; Co2+; L-Carnitine; cerivastatin-M1; cerivastatin-M23; crotonobetaine; Cu2+; cerivastatin-M1-glucuronide; cerivastatin-M23-glucuronide; L-cysteine; Clonazepam; Deaminated Amiodarone (M5); Deaminated Amiodarone Glucuronide (M14); Diclofenac; Diclofenac Acyl Glucuronide; deoxycholic acid; Di-N-Desethylamiodarone (DDEA); Di-N-Desethylamiodarone Glucuronide Conjugate (DDEA_Glc); Desmethylastemizole; Desmethylastemozole Glucuronide; Gemcitabine; 2,2-Difluorodeoxyuridine; glycochenodeoxycholate; 1,4-Dihydroxy-2-naphthoate; Diacetyl; Digoxin; Digoxin 16-Glucuronide; Deleobuvir; Deleobuvir Glucuronide; 5-O-Desmethyl Donepezil; 6-O-Desmethyldonepezil; Donepezil Metabolite M11; Donepezil Metabolite M12; Donepezil Metabolite M13; Donepezil Metabolite M14; Donepezil Metabolite M9; Etravarine Dihydroxylated (M4, M5, M6); Etravarine Dihydroxylated Glucuronide; Dihydroxyvoriconazole; Dihydroxyvoriconazole Glucuronide; 2-deoxy-D-ribose; Dextrorphan; Dextrorphan O-Glucuronide; Efavirenz; Efavirenz Glucuronide; Eltrombopag; Eltrombopag Glucuronide (M2); Eltrombopag M3 (Glucuronide Conjugate); Eltrombopag M4 (Glucuronide Conjugate); Estradiol c; Estriol c; Estrone cytosol; Ethanol; Ezetimibe; Ezetimibe Glucuronide; Fe2+; Fe3+; Ferrichrome; Formate; D-Fructose; fluvastatin; fluvstatin-glucuronide; des-isopropyl-dihydro-fluvastatin-tetranor; des-isopropyl-dihydro-fluvastatin-tetranor-glucuronide; D-Galactose; galactitol; D-Glucosamine; gamma-butyrobetaine; glycocholate; glucuronide-conjugate of 3-methoxy-acetaminophen; D-glucose; D-glucuronate; L-glutamine; Galantamine; Galantamine Glucuronide; L-glutamate; Glycine; Glycyl-L-asparagine; Glycyl-L-aspartate; glycine betaine; Glycerol; Glycerol 3-phosphate; Gly-Cys; Glycyl-L-glutamine; Glycyl-L-glutamate; Glycylleucine; Glycyl-L-methionine; Glycylphenylalanine; Glycylproline; Glycyl-L-tyrosine; Gemfibrozil; Gemfibrozil 1-O-Beta-Glucuronide; Gemfibrozil M1 (4-Ring Hydroxylated Metabolite); Gemfibrozil M2 (Benzyl Alcohol Metabolite); Gemfibrozil M3 (Benzoic Acid Metabolite); M3 Glucuronide; M2 Glucuronide; M1 Glucuronide; glucuronide-thiomethyl-acetaminophen conjugate; proton; Water; Hydrogen sulfide; Hg2+; L-histidine; Hesperetin; Hesperetin 3,7-Diglucuronide; Hesperetin 3-O-Glucuronide (Aglycone Of Hesperidin); Hesperetin 3-O-Sulfate; Hesperetin 3-O-Glucuronide 7-Sulfate; Hesperetin 7-O-Glucuronide (Aglycone Of Hesperidin); Hesperetin 7-O-Sulfate; Hesperetin 7-O-Glucuronide 3-Sulfate; ibuprofen-S; ibuprofen acyl glucuronide; L-isoleucine; Indomethacin; Indomethacin Glucuronide; Indinavir; Indanyl Glucuronide M1; Isosorbide 5-Mononitrate; Isosorbide 5-Mononitrate 2-Beta-D-Glucuronide; potassium; Ketoprofen (2-(3-Benzoylphenyl)Propionic Acid); Ketoprofen Glucuronide; D-lactate; L-lactate; L-leucine; Losartan-E3174/ losartan-M6; Losartan; Losartan-N1-glucuronide; Losartan-M4 (glucuronide derivative); Losartan-N2-glucuronide / Losartan-M7; L-lysine; Maltose; Maltohexaose; maltotriose.
Boundary reactions, extracellular space, both ways: D-Mannose; Midazolam; Midazolam Glucuronide; Midazolam-Glucuronide; D-Methionine; L-methionine; L-methionyl-L-alanine; L-methionine-R-sulfoxide; L-Methionine Sulfoxide; magnesium; Misonidazole; Misonidazole Glucuronide; Mn2+; D-Mannitol; Menaquinone 7; Menaquinone 8; Morphine; Morphine 3-Glucuronide; Morphine 6-Glucuronide; Metronidazole; Metronidazole Beta-D-Glucuronide; Sodium; Nicotinate; Nitrosochloramphenicol; Ammonium; Nisoldipine (M5); Nisoldipine (M5) Glucuronide; Norverapamil; Norverapamil Glucuronide; Nitrazepam, Benzalin, Neozepam; O2; O-Desmethylepigalantamine; O-Desmethylepigalantamine Glucuronide; O-Desmethylgalantamine; O-Desmethylgalantamine Glucuronide; Etravarine Monohydroxylated (M1, M2, M3); Etravarine Monohydroxylated Glucuronide (M7); P-Hydroxyphenobarbital; Phenobarbital O-Glucuronide; Ornithine; Lead; L-phenylalanine; Protoheme; p-hydroxyphenylpropionic acid; 3-(3-Hydroxyphenyl)Propionate Glucuronide; Phenacetin Glucuronide; hydrogenphosphate; (R)-Pantothenate; L-proline; Probenecid; Probenecid Acyl Beta-D-Glucuronide; Prontosil; Prontosil Glucuronide; Propranolol; Propranolol Glucuronide; Paroxetine Mi; Paroxetine Mii; Paroxetine Mii Glucuronide; Paroxetine Mi Glucuronide; Putrescine; pitavastatin; pitavastatin-glucuronide; pullulan (n=1200 repeat units, alpha-1,4 and alph-1,6 bounds); pravastatin; pravastatin glucuronide; Ubiquinone-8; R406; Lactam N-Glucuronide Of R406; R529; Glucuronide R529; Regorafenib; Repaglinide; Repaglinide Acyl-Beta-D-Glucuronide; D-ribose; Riboflavin; SKF 104557 (N-Despropyl Ropinirole); SKF 104557 Carbamyl Glucuronide; SKF 96990; SKF 96990 Glucuronide; Hydroxy Ropinirole; SKF 89124 Glucuronide; rosuvastatin; rosuvastatin-glucuronide; Salicin; Sb-611855 (Intermediate Of M3); Sb_Y (Intermediate Of M4); D-glucitol; SCH 488128; SCH 57871; SCH 57871 Glucuronide; L-serine; Nw 1689 (N-Dealkylated Safinamide); Nw 1689 Acyl Glucuronide; Sulfathiazole; Sulfathiazole Glucuronide; simvastatin-acyl-glucuronide; 2-Sulfamoylacetylphenol; 2-Sulfamoylacetylphenol Glucuronide; simvastatin dihydroxy acid form; SN-38; SN38 glucuronide; sulfate; Spermidine; Sulfinpyrazone; Sulfinpyrazone Glucuronide; Sulfinpyrazone Sulfone; Sulfinpyrazone Sulfone Glucuronide; Sitagliptin; Sitagliptin M3 (Ether Glucuronide Conjugate Of A Hydroxylated Derivative); Sitagliptin M4 (N-Carbomyl Glucuronide Conjugate); Succinate; Sucrose; N-(2-Methyl-3-Chlorophenyl)-Anthranilic Acid; Taurine; taurocholate; taurochenodeoxycholate; Taurodeoxycholic acid; Troglitazone; Troglitazone Glucuronide; Thiamin; L-threonine; thiomethyl-sulphoxide-conjugate-acetaminophen; Tolfenamic Acid; Tolfenamic Acid 1A; Tolfenamic Acid 1B; Tolfenamic Acid 1X; Tolfenamic Acid 2; Tolfenamic Acid 2A; Tolfenamic Acid 3; Tolfenamic Acid 4; N-(2-Hydroxymethyl-3-Chlorophenyl)-Anthranilic Acid; N-(2-Hydroxymethyl-3-Chloro-4-Hydroxyphenyl)-Anthranilic Acid; N-(2-Formyl-3-Chlorophenyl) Anthranilic Acid; N-(2-Methyl-3- Chloro-4-Hydroxyphenyl)-Anthranilic Acid; Tolfenamic Acid M4A; N-(2-Methyl-3-Chloro-5-Hydroxyphenyl)-Anthranilic Acid; Tolfenamic Acid M5A; Tolfenamic Acid M5B; N-(2-Carboxy-3-Chlorophenyl)-Anthranilic Acid; N-(2-Methyl-3-Chloro-4-Metoxyphenyl)-Anthranilic Acid; Telmisartan; Telmisartan Glucuronide; thiomethyl-conjugate-acetaminophen; Tolcapone; Tolcapone N-Acetyl Amino Metabolite; Tolcapone N-Acetyl Amino Glucuronide; Tolcapone Amine Derivative; Tolcapone Amine Glucuronide; Tolcapone 3-Beta-D-Glucuronide; Tempol 1-O-Glucuronide And 4-O-Glucoside.
Boundary reactions, extracellular space, both ways: Tempol 4-O-Glucoside; Tempol 4-O-Glucuronide; Tempol Hydroxylamine; Trehalose; L-tryptophan; thiomethyl-sulphoxide-acetaminophen-glucuronide; L-tyrosine; uracil; Urea; L-valine; Xanthine; Zinc.

Genes: SAG0061_RS112605, dnaA, SAG0061_RS111395, gyrB, SAG0061_RS115445, SAG0061_RS117020, WP_000196869.1, WP_000734875.1, WP_000246611.1, SAG0061_RS118880, SAG0061_RS120480, SAG0061_RS114130, SAG0061_RS115960, SAG0061_RS113305, WP_001152975.1, SAG0061_RS112300, SAG0061_RS112805, SAG0061_RS117970, SAG0061_RS111390, SAG0061_RS117845, WP_000221690.1, SAG0061_RS114135, QOR44_RS07790, SAG0061_RS117850, WP_001231960.1, SAG0061_RS118915, WP_000356900.1, SAG0061_RS115695, SAG0061_RS118380, SAG0061_RS115690, SAG0061_RS114200, SAG0061_RS113210, SAG0061_RS121320, SAG0061_RS119950, SAG0061_RS120085, SAG0061_RS112905, SAG0061_RS119725, SAG0061_RS120150, SAG0061_RS112235, SAG0061_RS111450, SAG0061_RS119210, SAG0061_RS114690, SAG0061_RS114765, SAG0061_RS114675, SAG0061_RS113000, SAG0061_RS114650, SAG0061_RS111715, SAG0061_RS118195, SAG0061_RS114695, SAG0061_RS114685, SAG0061_RS117315, SAG0061_RS114740, SAG0061_RS119125, SAG0061_RS118810, SAG0061_RS113515, SAG0061_RS121225, SAG0061_RS114730, SAG0061_RS111790, SAG0061_RS114770, SAG0061_RS121250, SAG0061_RS115855, SAG0061_RS119955, fmt, SAG0061_RS117625, SAG0061_RS117240, SAG0061_RS111335, SAG0061_RS115810, SAG0061_RS116525, SAG0061_RS115780, SAG0061_RS117245, SAG0061_RS118185, SAG0061_RS114760, SAG0061_RS118385, SAG0061_RS119205, SAG0061_RS112425, SAG0061_RS117305, SAG0061_RS114720, SAG0061_RS119220, SAG0061_RS121280, SAG0061_RS114715, SAG0061_RS113010, SAG0061_RS114635, SAG0061_RS116245, SAG0061_RS112715, SAG0061_RS119735, SAG0061_RS118650, SAG0061_RS121035, SAG0061_RS114755, SAG0061_RS119240, SAG0061_RS118655, SAG0061_RS114735, SAG0061_RS119215, SAG0061_RS114680, SAG0061_RS117010, SAG0061_RS114710, SAG0061_RS118375, SAG0061_RS114670, SAG0061_RS116630, SAG0061_RS121275, SAG0061_RS115265, SAG0061_RS114645, SAG0061_RS114745, SAG0061_RS118190, SAG0061_RS114750, SAG0061_RS117365, SAG0061_RS118575, SAG0061_RS114700, SAG0061_RS114705, SAG0061_RS119110, SAG0061_RS114725, SAG0061_RS116055, SAG0061_RS117620, SAG0061_RS118965, SAG0061_RS113255, SAG0061_RS115150, SAG0061_RS117025, rpoD, WP_000754611.1, SAG0061_RS115005, SAG0061_RS114640, SAG0061_RS121045, SAG0061_RS121050, SAG0061_RS112275, SAG0061_RS117460, SAG0061_RS112280, SAG0061_RS117395, SAG0061_RS112295